Carbon metabolism - Planctomyces sp. SH-PL62
KEGG pathway plh01200
Organism: Planctomyces sp. SH-PL62 (Prokaryotes > Bacteria > Planctomycetota > Planctomyces)
The steps and any description are KEGG's general ones. This genome's genes are matched to them by orthology.
Class: Pathway map

Carbon metabolism is the most basic aspect of life. This map presents an overall view of central carbon metabolism, where the number of carbons is shown for each compound denoted by a circle, excluding a cofactor (CoA, CoM, THF, or THMPT) that is replaced by an asterisk. The map contains carbon utilization pathways of glycolysis (map00010), pentose phosphate pathway (map00030), and citrate cycle (map00020), and six known carbon fixation pathways (map00710 and map00720) as well as some pathways of methane metabolism (map00680). The six carbon fixation pathways are: (1) reductive pentose phosphate cycle (Calvin cycle) in plants and cyanobacteria that perform oxygenic photosynthesis, (2) reductive citrate cycle in photosynthetic green sulfur bacteria and some chemolithoautotrophs, (3) 3-hydroxypropionate bi-cycle in photosynthetic green nonsulfur bacteria, two variants of 4-hydroxybutyrate pathways in Crenarchaeota called (4) hydroxypropionate-hydroxybutyrate cycle and (5) dicarboxylate-hydroxybutyrate cycle, and (6) reductive acetyl-CoA pathway in methanogenic bacteria.

Pentose phosphate pathway (Pentose phosphate cycle) (module M00004, complete in this genome):
1. beta-D-Glucose 6-phosphate => D-Glucono-1,5-lactone 6-phosphate. beta-D-Glucose 6-phosphate + NADP+ <=> D-Glucono-1,5-lactone 6-phosphate + NADPH + H+ (R02736, EC 1.1.1.363, 1.1.1.49). Catalysed by glucose-6-phosphate 1-dehydrogenase: zwf (VT85_02790). Alternatively: beta-D-Glucose 6-phosphate + NAD+ <=> D-Glucono-1,5-lactone 6-phosphate + NADH + H+ (R10907, EC 1.1.1.363). Catalysed by glucose-6-phosphate 1-dehydrogenase: zwf.
2. D-Glucono-1,5-lactone 6-phosphate => 6-Phospho-D-gluconate. D-Glucono-1,5-lactone 6-phosphate + H2O <=> 6-Phospho-D-gluconate (R02035, EC 3.1.1.31). Catalysed by 6-phosphogluconolactonase: pgl_1 (VT85_12760), pgl_2 (VT85_24895).
3. 6-Phospho-D-gluconate => D-Ribulose 5-phosphate. 6-Phospho-D-gluconate + NADP+ <=> D-Ribulose 5-phosphate + CO2 + NADPH + H+ (R01528, EC 1.1.1.44). Catalysed by 6-phosphogluconate dehydrogenase: gndA (VT85_18455). Alternatively: 6-Phospho-D-gluconate + NAD+ <=> D-Ribulose 5-phosphate + CO2 + NADH + H+ (R10221, EC 1.1.1.343). Catalysed by 6-phosphogluconate dehydrogenase: gndA.
4. D-Ribulose 5-phosphate <=> D-Xylulose 5-phosphate (R01529, EC 5.1.3.1). Catalysed by ribulose-phosphate 3-epimerase: rpe (VT85_25090).
5. From the product of step 3: D-Ribulose 5-phosphate <=> D-Ribose 5-phosphate. D-Ribose 5-phosphate <=> D-Ribulose 5-phosphate (R01056, EC 5.3.1.6). Catalysed by ribose 5-phosphate isomerase A: rpiA (VT85_02610).
6. D-Ribose 5-phosphate + D-Xylulose 5-phosphate <=> Sedoheptulose 7-phosphate + D-Glyceraldehyde 3-phosphate. Sedoheptulose 7-phosphate + D-Glyceraldehyde 3-phosphate <=> D-Ribose 5-phosphate + D-Xylulose 5-phosphate (R01641, EC 2.2.1.1). Catalysed by transketolase: tkt (VT85_16190).
7. Sedoheptulose 7-phosphate + D-Glyceraldehyde 3-phosphate <=> D-Erythrose 4-phosphate + D-Fructose 6-phosphate (R08575, EC 2.2.1.2). Catalysed by transaldolase: tal (VT85_13600).
8. D-Erythrose 4-phosphate + D-Xylulose 5-phosphate <=> D-Fructose 6-phosphate + D-Glyceraldehyde 3-phosphate. D-Fructose 6-phosphate + D-Glyceraldehyde 3-phosphate <=> D-Erythrose 4-phosphate + D-Xylulose 5-phosphate (R01067, EC 2.2.1.1). Catalysed by transketolase: tkt.
9. D-Fructose 6-phosphate <=> alpha-D-Glucose 6-phosphate. alpha-D-Glucose 6-phosphate <=> D-Fructose 6-phosphate (R13199, EC 5.3.1.9). Catalysed by glucose-6-phosphate isomerase: pgi (VT85_02065).
10. alpha-D-Glucose 6-phosphate <=> beta-D-Glucose 6-phosphate (R02739, EC 5.3.1.9). Catalysed by glucose-6-phosphate isomerase: pgi.

Glycolysis (Embden-Meyerhof pathway), glucose => pyruvate (module M00001, complete in this genome):
1. alpha-D-Glucose => alpha-D-Glucose 6-phosphate. ATP + alpha-D-Glucose <=> ADP + alpha-D-Glucose 6-phosphate (R01786, EC 2.7.1.2). Catalysed by glucokinase: glcK_1 (VT85_06855), glcK_2 (VT85_12290), glcK_3 (VT85_18300).
2. alpha-D-Glucose 6-phosphate <=> D-Fructose 6-phosphate. Reaction R13199 (pgi), as in step 9 of module M00004.
3. D-Fructose 6-phosphate => D-Fructose 1,6-bisphosphate. ATP + D-Fructose 6-phosphate <=> ADP + D-Fructose 1,6-bisphosphate (R00756, EC 2.7.1.11). Catalysed by 6-phosphofructokinase 1: pfp_2 (VT85_05195); ATP-dependent phosphofructokinase / diphosphate-dependent phosphofructokinase: pfp_1 (VT85_01795), pfkA1_1 (VT85_16205), pfkA1_2 (VT85_18460).
4. D-Fructose 1,6-bisphosphate <=> Glycerone phosphate + D-Glyceraldehyde 3-phosphate (R01068, EC 4.1.2.13). Catalysed by fructose-bisphosphate aldolase, class I: fbaB (VT85_00870).
5. Glycerone phosphate <=> D-Glyceraldehyde 3-phosphate. D-Glyceraldehyde 3-phosphate <=> Glycerone phosphate (R01015, EC 5.3.1.1). Catalysed by triosephosphate isomerase (TIM): tpiA (VT85_22975).
6. D-Glyceraldehyde 3-phosphate <=> 3-Phospho-D-glyceroyl phosphate. D-Glyceraldehyde 3-phosphate + Orthophosphate + NAD+ <=> 3-Phospho-D-glyceroyl phosphate + NADH + H+ (R01061, EC 1.2.1.12). Catalysed by glyceraldehyde 3-phosphate dehydrogenase (phosphorylating): gap (VT85_19805).
7. 3-Phospho-D-glyceroyl phosphate <=> 3-Phospho-D-glycerate. ATP + 3-Phospho-D-glycerate <=> ADP + 3-Phospho-D-glyceroyl phosphate (R01512, EC 2.7.2.3). Catalysed by phosphoglycerate kinase: pgk_tpi (VT85_19810).
8. 3-Phospho-D-glycerate <=> 2-Phospho-D-glycerate. 2-Phospho-D-glycerate <=> 3-Phospho-D-glycerate (R01518, EC 5.4.2.11, 5.4.2.12). Catalysed by 2,3-bisphosphoglycerate-dependent phosphoglycerate mutase: gpmA (VT85_25980); 2,3-bisphosphoglycerate-dependent phosphoglycerate mutase: pspA_1 (VT85_15150); 2,3-bisphosphoglycerate-independent phosphoglycerate mutase: VT85_13820.
9. 2-Phospho-D-glycerate <=> Phosphoenolpyruvate. 2-Phospho-D-glycerate <=> Phosphoenolpyruvate + H2O (R00658, EC 4.2.1.11). Catalysed by enolase 1/2/3: eno_1 (VT85_17940), eno_2 (VT85_23460).
10. Phosphoenolpyruvate => Pyruvate. ATP + Pyruvate <=> ADP + Phosphoenolpyruvate (R00200, EC 2.7.1.40). Catalysed by pyruvate kinase: pyk (VT85_00650).

Citrate cycle (TCA cycle, Krebs cycle) (module M00009, complete in this genome):
1. Acetyl-CoA + Oxaloacetate <=> Citrate. Citrate + CoA <=> Acetyl-CoA + H2O + Oxaloacetate (R00351, EC 2.3.3.1). Catalysed by citrate synthase: gltA2_1 (VT85_18790), gltA2_2 (VT85_20265).
2. Citrate => Isocitrate. Citrate <=> cis-Aconitate + H2O (R01325, EC 4.2.1.3). Catalysed by aconitate hydratase: acnA (VT85_21020). Then: Isocitrate <=> cis-Aconitate + H2O (R01900, EC 4.2.1.3). Catalysed by aconitate hydratase: acnA. Alternatively: Citrate <=> Isocitrate (R01324, EC 4.2.1.3). Catalysed by aconitate hydratase: acnA.
3. Isocitrate => 2-Oxoglutarate. Isocitrate + NADP+ <=> Oxalosuccinate + NADPH + H+ (R01899, EC 1.1.1.42). Catalysed by isocitrate dehydrogenase: icd (VT85_05825). Then: Oxalosuccinate <=> 2-Oxoglutarate + CO2 (R00268, EC 1.1.1.42). Catalysed by isocitrate dehydrogenase: icd. Alternatively: Isocitrate + NADP+ <=> 2-Oxoglutarate + CO2 + NADPH + H+ (R00267, EC 1.1.1.42). Catalysed by isocitrate dehydrogenase: icd. Alternatively: Isocitrate + NAD+ <=> 2-Oxoglutarate + CO2 + NADH + H+ (R00709, EC 1.1.1.41). Catalysed by isocitrate dehydrogenase (NAD+): hicd (VT85_11360).
4. 2-Oxoglutarate + Enzyme N6-(lipoyl)lysine => [Dihydrolipoyllysine-residue succinyltransferase] S-succinyldihydrolipoyllysine. 2-Oxoglutarate + Thiamin diphosphate <=> 3-Carboxy-1-hydroxypropyl-ThPP + CO2 (R00621, EC 1.2.4.2). Catalysed by 2-oxoglutarate dehydrogenase E1 component: kgd (VT85_09325). Then: 3-Carboxy-1-hydroxypropyl-ThPP + Enzyme N6-(lipoyl)lysine <=> [Dihydrolipoyllysine-residue succinyltransferase] S-succinyldihydrolipoyllysine + Thiamin diphosphate (R03316, EC 1.2.4.2). Catalysed by 2-oxoglutarate dehydrogenase E1 component: kgd. Alternatively: 2-Oxoglutarate + Enzyme N6-(lipoyl)lysine <=> [Dihydrolipoyllysine-residue succinyltransferase] S-succinyldihydrolipoyllysine + CO2 (R01700, EC 1.2.4.2). Catalysed by 2-oxoglutarate dehydrogenase E1 component: kgd.
5. [Dihydrolipoyllysine-residue succinyltransferase] S-succinyldihydrolipoyllysine => Succinyl-CoA + Enzyme N6-(dihydrolipoyl)lysine. Succinyl-CoA + Enzyme N6-(dihydrolipoyl)lysine <=> CoA + [Dihydrolipoyllysine-residue succinyltransferase] S-succinyldihydrolipoyllysine (R02570, EC 2.3.1.61). Catalysed by 2-oxoglutarate dehydrogenase E2 component (dihydrolipoamide succinyltransferase): sucB (VT85_09330).
6. Enzyme N6-(dihydrolipoyl)lysine => Enzyme N6-(lipoyl)lysine. Enzyme N6-(dihydrolipoyl)lysine + NAD+ <=> Enzyme N6-(lipoyl)lysine + NADH + H+ (R07618, EC 1.8.1.4). Catalysed by dihydrolipoyl dehydrogenase: lpd (VT85_09335), lpd3 (VT85_20990).
7. Succinyl-CoA <=> Succinate. ATP + Succinate + CoA <=> ADP + Orthophosphate + Succinyl-CoA (R00405, EC 6.2.1.5). Catalysed by succinyl-CoA synthetase alpha subunit: sucD_2 (VT85_05875); succinyl-CoA synthetase beta subunit: sucC (VT85_05880).
8. Succinate <=> Fumarate. Quinone + Succinate <=> Hydroquinone + Fumarate (R02164, EC 1.3.5.1). Catalysed by succinate dehydrogenase flavoprotein subunit: frdA (VT85_16905); succinate dehydrogenase iron-sulfur subunit: frdB (VT85_16910); succinate dehydrogenase cytochrome b subunit: VT85_16900.
9. Fumarate <=> (S)-Malate. (S)-Malate <=> Fumarate + H2O (R01082, EC 4.2.1.2). Catalysed by fumarate hydratase, class I: fumB (VT85_17935); fumarate hydratase, class II: fumC (VT85_18615).
10. (S)-Malate <=> Oxaloacetate. (S)-Malate + NAD+ <=> Oxaloacetate + NADH + H+ (R00342, EC 1.1.1.37). Catalysed by malate dehydrogenase: mdh (VT85_01485).

Glycine cleavage system (module M00621, complete in this genome):
1. Glycine + Lipoylprotein <=> [Protein]-S8-aminomethyldihydrolipoyllysine + CO2 (R03425, EC 1.4.4.2). Catalysed by glycine cleavage system P protein (glycine dehydrogenase) subunit 1: gcvPA (VT85_18395); glycine cleavage system P protein (glycine dehydrogenase) subunit 2: gcvPB (VT85_18400).
2. [Protein]-S8-aminomethyldihydrolipoyllysine + Tetrahydrofolate <=> Dihydrolipoylprotein + 5,10-Methylenetetrahydrofolate + Ammonia (R04125, EC 2.1.2.10). Catalysed by glycine cleavage system T protein (aminomethyltransferase): gcvT_2 (VT85_18385).
3. Dihydrolipoylprotein => Lipoylprotein. Dihydrolipoylprotein + NAD+ <=> Lipoylprotein + NADH + H+ (R03815, EC 1.8.1.4). Catalysed by dihydrolipoyl dehydrogenase: lpd, lpd3.
4. From the substrate of step 2: Glycine + Tetrahydrofolate => Ammonia + 5,10-Methylenetetrahydrofolate. Glycine + Tetrahydrofolate + NAD+ <=> 5,10-Methylenetetrahydrofolate + Ammonia + CO2 + NADH + H+ (R01221, EC 1.4.1.27). Catalysed by glycine cleavage system P protein (glycine dehydrogenase) subunit 1: gcvPA; glycine cleavage system P protein (glycine dehydrogenase) subunit 2: gcvPB; dihydrolipoyl dehydrogenase: lpd, lpd3; glycine cleavage system T protein (aminomethyltransferase): gcvT_2; glycine cleavage system H protein: gcvH (VT85_18390).

Propanoyl-CoA metabolism, propanoyl-CoA => succinyl-CoA (module M00741, complete in this genome):
1. Propanoyl-CoA => (S)-Methylmalonyl-CoA. ATP + Propanoyl-CoA + HCO3- <=> ADP + Orthophosphate + (S)-Methylmalonyl-CoA (R01859, EC 6.4.1.3). Catalysed by propionyl-CoA carboxylase alpha subunit: accC_2 (VT85_16840); propionyl-CoA carboxylase beta subunit: accD5 (VT85_16845).
2. (S)-Methylmalonyl-CoA => (R)-Methylmalonyl-CoA. (R)-Methylmalonyl-CoA <=> (S)-Methylmalonyl-CoA (R02765, EC 5.1.99.1). Catalysed by methylmalonyl-CoA/ethylmalonyl-CoA epimerase: VT85_16895.
3. (R)-Methylmalonyl-CoA <=> Succinyl-CoA (R00833, EC 5.4.99.2). Catalysed by methylmalonyl-CoA mutase: scpA (VT85_16855).

Pyruvate oxidation, pyruvate => acetyl-CoA (module M00307, complete in this genome):
1. Pyruvate + Thiamin diphosphate => 2-(alpha-Hydroxyethyl)thiamine diphosphate. Pyruvate + Thiamin diphosphate <=> 2-(alpha-Hydroxyethyl)thiamine diphosphate + CO2 (R00014, EC 1.2.4.1). Catalysed by pyruvate dehydrogenase E1 component subunit alpha: acoA (VT85_21005); pyruvate dehydrogenase E1 component subunit beta: bfmBAB (VT85_21000).
2. 2-(alpha-Hydroxyethyl)thiamine diphosphate + Enzyme N6-(lipoyl)lysine <=> [Dihydrolipoyllysine-residue acetyltransferase] S-acetyldihydrolipoyllysine + Thiamin diphosphate (R03270, EC 1.2.4.1). Catalysed by pyruvate dehydrogenase E1 component subunit alpha: acoA; pyruvate dehydrogenase E1 component subunit beta: bfmBAB.
3. [Dihydrolipoyllysine-residue acetyltransferase] S-acetyldihydrolipoyllysine => Acetyl-CoA + Enzyme N6-(dihydrolipoyl)lysine. Acetyl-CoA + Enzyme N6-(dihydrolipoyl)lysine <=> CoA + [Dihydrolipoyllysine-residue acetyltransferase] S-acetyldihydrolipoyllysine (R02569, EC 2.3.1.12). Catalysed by pyruvate dehydrogenase E2 component (dihydrolipoyllysine-residue acetyltransferase): pdhC (VT85_20995).
- Alternative to steps 1-3: Pyruvate => Acetyl-CoA. Pyruvate + CoA + NAD+ <=> Acetyl-CoA + CO2 + NADH + H+ (R00209, EC 1.2.1.104). Catalysed by pyruvate dehydrogenase E1 component subunit alpha: acoA; pyruvate dehydrogenase E1 component subunit beta: bfmBAB; dihydrolipoyl dehydrogenase: lpd, lpd3; pyruvate dehydrogenase E2 component (dihydrolipoyllysine-residue acetyltransferase): pdhC. Alternatively: 2 Reduced ferredoxin + Acetyl-CoA + CO2 + 2 H+ <=> 2 Oxidized ferredoxin + Pyruvate + CoA (R01196, EC 1.2.7.1). Catalysed by pyruvate-ferredoxin/flavodoxin oxidoreductase: nifJ (VT85_05265). Alternatively: Pyruvate + CoA + Oxidized flavodoxin <=> Acetyl-CoA + CO2 + Reduced flavodoxin (R10866, EC 1.2.8.1). Catalysed by pyruvate-ferredoxin/flavodoxin oxidoreductase: nifJ.
4. Enzyme N6-(dihydrolipoyl)lysine => Enzyme N6-(lipoyl)lysine. Reaction R07618 (lpd, lpd3), as in step 6 of module M00009.

Cysteine biosynthesis, serine => cysteine (module M00021, complete in this genome):
1. L-Serine => O-Acetyl-L-serine. L-Serine + Acetyl-CoA <=> O-Acetyl-L-serine + CoA (R00586, EC 2.3.1.30). Catalysed by serine O-acetyltransferase: cysE (VT85_21575).
2. O-Acetyl-L-serine + Hydrogen sulfide => L-Cysteine. O-Acetyl-L-serine + Hydrogen sulfide <=> L-Cysteine + Acetate (R00897, EC 2.5.1.47). Catalysed by cysteine synthase: cysK (VT85_00760), cysK1 (VT85_07750).

Phosphate acetyltransferase-acetate kinase pathway, acetyl-CoA => acetate (module M00579, complete in this genome):
1. Acetyl-CoA <=> Acetyl phosphate. Acetyl-CoA + Orthophosphate <=> CoA + Acetyl phosphate (R00230, EC 2.3.1.8). Catalysed by putative phosphotransacetylase: pduL (VT85_11435).
2. Acetyl phosphate <=> Acetate. ATP + Acetate <=> ADP + Acetyl phosphate (R00315, EC 2.7.2.1). Catalysed by acetate kinase: ackA (VT85_11415).

Reductive pentose phosphate cycle (Calvin cycle) (module M00165, partly present):
1. CO2 + D-Ribulose 1,5-bisphosphate => 3-Phospho-D-glycerate. Reaction R00024. No gene is listed for this step.
2. 3-Phospho-D-glycerate <=> 3-Phospho-D-glyceroyl phosphate. Reaction R01512 (pgk_tpi), as in step 7 of module M00001.
3. 3-Phospho-D-glyceroyl phosphate <=> D-Glyceraldehyde 3-phosphate. Reaction R01061 (gap), as in step 6 of module M00001.
4. D-Glyceraldehyde 3-phosphate <=> Glycerone phosphate. Reaction R01015 (tpiA), as in step 5 of module M00001.
5. D-Glyceraldehyde 3-phosphate + Glycerone phosphate <=> D-Fructose 1,6-bisphosphate. Reaction R01068 (fbaB), as in step 4 of module M00001.
6. D-Fructose 1,6-bisphosphate => D-Fructose 6-phosphate. D-Fructose 1,6-bisphosphate + H2O <=> D-Fructose 6-phosphate + Orthophosphate (R00762, EC 3.1.3.11). Catalysed by fructose-1,6-bisphosphatase II: glpX (VT85_16865).
7. D-Fructose 6-phosphate + D-Glyceraldehyde 3-phosphate <=> D-Erythrose 4-phosphate + D-Xylulose 5-phosphate. Reaction R01067 (tkt), as in step 8 of module M00004.
8. D-Erythrose 4-phosphate + Glycerone phosphate => Sedoheptulose 1,7-bisphosphate. Sedoheptulose 1,7-bisphosphate <=> Glycerone phosphate + D-Erythrose 4-phosphate (R01829, EC 4.1.2.13). Catalysed by fructose-bisphosphate aldolase, class I: fbaB.
9. From the product of step 7: D-Erythrose 4-phosphate + D-Fructose 6-phosphate <=> Sedoheptulose 7-phosphate + D-Glyceraldehyde 3-phosphate. Reaction R08575 (tal), as in step 7 of module M00004.
10. From the product of step 8: Sedoheptulose 1,7-bisphosphate => Sedoheptulose 7-phosphate. Reaction R01845. No gene is listed for this step.
11. Sedoheptulose 7-phosphate + D-Glyceraldehyde 3-phosphate <=> D-Ribose 5-phosphate + D-Xylulose 5-phosphate. Reaction R01641 (tkt), as in step 6 of module M00004.
12. D-Ribose 5-phosphate <=> D-Ribulose 5-phosphate. Reaction R01056 (rpiA), as in step 5 of module M00004.
13. From the product of step 11: D-Xylulose 5-phosphate <=> D-Ribulose 5-phosphate. Reaction R01529 (rpe), as in step 4 of module M00004.
14. D-Ribulose 5-phosphate => D-Ribulose 1,5-bisphosphate. Reaction R01523. No gene is listed for this step.

Reductive citrate cycle (Arnon-Buchanan cycle) (module M00173, partly present):
1. Acetyl-CoA <=> Pyruvate. Reaction R01196 (nifJ), as in the alternative to steps 1-3 of module M00307. Alternatively: Reaction R10866 (nifJ), as in the alternative to steps 1-3 of module M00307.
2. Pyruvate => Phosphoenolpyruvate. ATP + Pyruvate + Orthophosphate <=> AMP + Phosphoenolpyruvate + Diphosphate (R00206, EC 2.7.9.1). Catalysed by pyruvate, orthophosphate dikinase: ppdK (VT85_18005).
3. Phosphoenolpyruvate => Oxaloacetate. Reaction R00345. No gene is listed for this step.
- Alternative to steps 2-3: Pyruvate => Oxaloacetate. ATP + Pyruvate + HCO3- <=> ADP + Orthophosphate + Oxaloacetate (R00344, EC 6.4.1.1). Catalysed by pyruvate carboxylase: cfiB (VT85_00175).
4. Oxaloacetate <=> (S)-Malate. Reaction R00342 (mdh), as in step 10 of module M00009.
5. (S)-Malate <=> Fumarate. Reaction R01082 (fumB, fumC), as in step 9 of module M00009.
6. Fumarate <=> Succinate. Reaction R02164 (frdA, frdB, VT85_16900), as in step 8 of module M00009.
7. Succinate <=> Succinyl-CoA. Reaction R00405 (sucD_2, sucC), as in step 7 of module M00009.
8. Succinyl-CoA <=> 2-Oxoglutarate. Reaction R01197. No gene is listed for this step.
9. 2-Oxoglutarate <=> Isocitrate. Reaction R00267 (icd), as in step 3 of module M00009.
10. Isocitrate => cis-Aconitate. Reaction R01900 (acnA), as in step 2 of module M00009.
11. cis-Aconitate => Citrate. Reaction R01325 (acnA), as in step 2 of module M00009.
12. Citrate => (3S)-Citryl-CoA. Reaction R01322. No gene is listed for this step.
13. (3S)-Citryl-CoA => Oxaloacetate + Acetyl-CoA. Reaction R00354. No gene is listed for this step.

Further reactions:
- Acetyl-CoA => Malonyl-CoA. ATP + Acetyl-CoA + HCO3- <=> ADP + Orthophosphate + Malonyl-CoA (R00742, EC 6.4.1.2). Catalysed by acetyl-CoA carboxylase, biotin carboxylase subunit: accC_1 (VT85_01860); acetyl-CoA carboxylase carboxyl transferase subunit alpha: accA (VT85_12710); acetyl-CoA carboxylase carboxyl transferase subunit beta: accD (VT85_15390).
- Acetoacetyl-CoA <=> Acetyl-CoA. 2 Acetyl-CoA <=> CoA + Acetoacetyl-CoA (R00238, EC 2.3.1.9). Catalysed by acetyl-CoA C-acetyltransferase: thlA (VT85_26460).
- (R)-3-Hydroxybutanoyl-CoA <=> Crotonoyl-CoA. (R)-3-Hydroxybutanoyl-CoA <=> Crotonoyl-CoA + H2O (R03027, EC 4.2.1.55). Catalysed by 3-hydroxybutyryl-CoA dehydratase: paaZ (VT85_08900).
- (2S)-Ethylmalonyl-CoA <=> (2R)-Ethylmalonyl-CoA (R09979, EC 5.1.99.1). Catalysed by methylmalonyl-CoA/ethylmalonyl-CoA epimerase: VT85_16895.
- Hydrogen peroxide => Oxygen. 2 Hydrogen peroxide <=> Oxygen + 2 H2O (R00009, EC 1.11.1.6). Catalysed by catalase: katE (VT85_09775).
- Glycine => L-Serine. 5,10-Methylenetetrahydrofolate + Glycine + H2O <=> Tetrahydrofolate + L-Serine (R00945, EC 2.1.2.1). Catalysed by glycine hydroxymethyltransferase: glyA (VT85_21275).
- Hydroxypyruvate => D-Glycerate. D-Glycerate + NAD+ <=> Hydroxypyruvate + NADH + H+ (R01388, EC 1.1.1.29). Catalysed by glycerate dehydrogenase: hprA_2 (VT85_13880).
- CO2 <=> Formylmethanofuran. Formylmethanofuran + 2 Oxidized ferredoxin + H2O <=> Methanofuran + 2 Reduced ferredoxin + CO2 + 2 H+ (R03015, EC 1.2.7.12). Catalysed by formylmethanofuran dehydrogenase subunit A: fhcA (VT85_05445); formylmethanofuran dehydrogenase subunit B: VT85_05440; formylmethanofuran dehydrogenase subunit C: fhcC (VT85_05460).
- Formylmethanofuran => 5-Formyl-5,6,7,8-tetrahydromethanopterin. Formylmethanofuran + 5,6,7,8-Tetrahydromethanopterin <=> Methanofuran + 5-Formyl-5,6,7,8-tetrahydromethanopterin (R03390, EC 2.3.1.101). Catalysed by formylmethanofuran--tetrahydromethanopterin N-formyltransferase: fhcD (VT85_05450).
- 5-Formyl-5,6,7,8-tetrahydromethanopterin <=> 5,10-Methenyltetrahydromethanopterin. 5,10-Methenyltetrahydromethanopterin + H2O <=> 5-Formyl-5,6,7,8-tetrahydromethanopterin + H+ (R03464, EC 3.5.4.27). Catalysed by methenyltetrahydromethanopterin cyclohydrolase: mch (VT85_05465).
- Acetate => Acetyl-CoA. ATP + Acetate + CoA <=> AMP + Diphosphate + Acetyl-CoA (R00235, EC 6.2.1.1). Catalysed by acetyl-CoA synthetase: acsA (VT85_06645).
- Formate + Tetrahydrofolate => 10-Formyltetrahydrofolate. Tetrahydrofolate + Formate + ATP <=> ADP + Orthophosphate + 10-Formyltetrahydrofolate (R00943, EC 6.3.4.3). Catalysed by formate--tetrahydrofolate ligase: fhs (VT85_16030).
- 10-Formyltetrahydrofolate => 5,10-Methenyltetrahydrofolate. 5,10-Methenyltetrahydrofolate + H2O <=> 10-Formyltetrahydrofolate + H+ (R01655, EC 3.5.4.9). Catalysed by methylenetetrahydrofolate dehydrogenase (NADP+) / methenyltetrahydrofolate cyclohydrolase: folD (VT85_20660).
- 5,10-Methenyltetrahydrofolate => 5,10-Methylenetetrahydrofolate. 5,10-Methylenetetrahydrofolate + NADP+ <=> 5,10-Methenyltetrahydrofolate + NADPH (R01220, EC 1.5.1.5). Catalysed by methylenetetrahydrofolate dehydrogenase (NADP+) / methenyltetrahydrofolate cyclohydrolase: folD.
- 5,10-Methylenetetrahydrofolate => 5-Methyltetrahydrofolate. 5-Methyltetrahydrofolate + NAD+ <=> 5,10-Methylenetetrahydrofolate + NADH + H+ (R07168, EC 1.5.1.54). Catalysed by methylenetetrahydrofolate reductase (NADH): metF (VT85_08285).
- 2-Dehydro-3-deoxy-6-phospho-D-gluconate <=> D-Glyceraldehyde 3-phosphate + Pyruvate (R05605, EC 4.1.2.14). Catalysed by 2-dehydro-3-deoxyphosphogluconate aldolase / (4S)-4-hydroxy-2-oxoglutarate aldolase: kdgA (VT85_01635).
- Oxaloacetate => Phosphoenolpyruvate. ATP + Oxaloacetate <=> ADP + Phosphoenolpyruvate + CO2 (R00341, EC 4.1.1.49). Catalysed by phosphoenolpyruvate carboxykinase (ATP): pckA (VT85_15935).
- 3-Phospho-D-glycerate => 3-Phosphonooxypyruvate. 3-Phospho-D-glycerate + NAD+ <=> 3-Phosphonooxypyruvate + NADH + H+ (R01513, EC 1.1.1.95). Catalysed by D-3-phosphoglycerate dehydrogenase / 2-oxoglutarate reductase: serA_1 (VT85_06310), serA_2 (VT85_12510).
- D-Ribose 5-phosphate <=> 5-Phospho-alpha-D-ribose 1-diphosphate. ATP + D-Ribose 5-phosphate <=> AMP + 5-Phospho-alpha-D-ribose 1-diphosphate (R01049, EC 2.7.6.1). Catalysed by ribose-phosphate pyrophosphokinase: prs (VT85_06055).
- 2-Oxoglutarate <=> L-Glutamate. L-Glutamate + NADP+ + H2O <=> 2-Oxoglutarate + Ammonia + NADPH + H+ (R00248, EC 1.4.1.3). Catalysed by glutamate dehydrogenase (NAD(P)+): gdhA_1 (VT85_14395).
- (Z)-But-2-ene-1,2,3-tricarboxylate <=> (2S,3R)-3-Hydroxybutane-1,2,3-tricarboxylate. (2S,3R)-3-Hydroxybutane-1,2,3-tricarboxylate <=> (Z)-But-2-ene-1,2,3-tricarboxylate + H2O (R04425, EC 4.2.1.99). Catalysed by aconitate hydratase A / 2-methylisocitrate dehydratase: acnA.
- 2-Oxoglutarate => Succinyl-CoA. 2-Oxoglutarate + CoA + NAD+ <=> Succinyl-CoA + CO2 + NADH + H+ (R08549, EC 1.2.1.105). Catalysed by 2-oxoglutarate dehydrogenase E1 component: kgd; dihydrolipoyl dehydrogenase: lpd, lpd3; 2-oxoglutarate dehydrogenase E2 component (dihydrolipoamide succinyltransferase): sucB.
- alpha-D-Glucose 6-phosphate <=> beta-D-Fructose 6-phosphate (R02740, EC 5.3.1.9). Catalysed by glucose-6-phosphate isomerase: pgi.
- L-Serine => Ammonia + Pyruvate. L-Serine <=> Pyruvate + Ammonia (R00220, EC 4.3.1.17, 4.3.1.19). Catalysed by L-serine dehydratase: sdaA (VT85_25420); threonine dehydratase: ilvA (VT85_03520), psdht_2 (VT85_07220).
- Formylmethanofuran => Formate. Formylmethanofuran + H2O <=> Formate + Methanofuran (R08060, EC 1.2.7.12). Catalysed by formylmethanofuran dehydrogenase subunit A: fhcA; formylmethanofuran dehydrogenase subunit B: VT85_05440; formylmethanofuran dehydrogenase subunit C: fhcC.
- Formate => CO2. Formate + NAD+ <=> H+ + CO2 + NADH (R00519, EC 1.17.1.9). Catalysed by formate dehydrogenase iron-sulfur subunit: dmsB (VT85_13280).
- Formaldehyde => 5,10-Methylenetetrahydromethanopterin. 5,6,7,8-Tetrahydromethanopterin + Formaldehyde <=> 5,10-Methylenetetrahydromethanopterin + H2O (R08058, EC 4.2.1.147). Catalysed by 5,6,7,8-tetrahydromethanopterin hydro-lyase: fae_1 (VT85_01025), fae_2 (VT85_19960).
- D-Glucono-1,5-lactone => D-Gluconic acid. D-Glucono-1,5-lactone + H2O <=> D-Gluconic acid (R01519, EC 3.1.1.17). Catalysed by gluconolactonase: gnl_1 (VT85_14620), gnl_2 (VT85_19970), gnl_3 (VT85_23330).

Other genes on the map:
- tdh (VT85_00350): L-threonine 3-dehydrogenase [K22969; EC 1.1.1.47]

Modules complete in this genome:
- Cysteine biosynthesis, serine => cysteine (M00021)
- Citrate cycle, first carbon oxidation, oxaloacetate => 2-oxoglutarate (M00010)
- Citrate cycle, second carbon oxidation, 2-oxoglutarate => oxaloacetate (M00011)
- Glycolysis, core module involving three-carbon compounds (M00002)
- Pentose phosphate pathway (Pentose phosphate cycle) (M00004)
- PRPP biosynthesis, ribose-5P => PRPP (M00005)
- Pentose phosphate pathway, oxidative phase, glucose-6P => ribulose-5P (M00006)
- Glycolysis (Embden-Meyerhof pathway), glucose => pyruvate (M00001)
- Pentose phosphate pathway, non-oxidative phase, fructose-6P => ribose-5P (M00007)
- Citrate cycle (TCA cycle, Krebs cycle) (M00009)
- Propanoyl-CoA metabolism, propanoyl-CoA => succinyl-CoA (M00741)
- Glycine cleavage system (M00621)
- Phosphate acetyltransferase-acetate kinase pathway, acetyl-CoA => acetate (M00579)
- Pyruvate oxidation, pyruvate => acetyl-CoA (M00307)
